One subsystem of Lreu_LR2 (Lactobacillus_reuteri_MM41A_GEM), a genome-scale metabolic model of Limosilactobacillus reuteri: 5 reactions and 9 genes.
The model file names no subsystems; reactions are grouped by the subsystem or pathway that their identifiers have in BiGG, VMH, KEGG or MetaCyc, so a group may be only a fragment of its pathway.

- L-Malate + Nicotinamide adenine dinucleotide -> CO2 + Nicotinamide adenine dinucleotide - reduced + Pyruvate in the cytosol. Malic enzyme (NAD) (EC 1.1.1.38, 1.1.1.39), encoded by DKZ28_07875 or DKZ28_07845. Rhea 12653, 12654; KEGG R00214; MetaNetX MNXR101446.
- L-Malate + Nicotinamide adenine dinucleotide phosphate -> CO2 + Nicotinamide adenine dinucleotide phosphate - reduced + Pyruvate in the cytosol. Malic enzyme (NADP) (EC 1.1.1.40), encoded by DKZ28_07845. Rhea 18253, 18254; KEGG R00216; MetaNetX MNXR101443.
- H2O + Diphosphate -> H+ + 2 Phosphate in the cytosol. Inorganic diphosphatase (EC 3.6.1.1), encoded by DKZ28_00605 or (DKZ28_06760 or b2744_missing or b4226_missing). Rhea 24576, 24577; KEGG R00004; MetaNetX MNXR100808.
- H2O + Inorganic triphosphate -> H+ + Phosphate + Diphosphate in the cytosol. Inorganic triphosphatase (EC 3.6.1.25), encoded by (DKZ28_06760 or b2744_missing) or (lp_0841_missing or DKZ28_06760 or DKZ28_03325). Rhea 14157, 14158; KEGG R00138; MetaNetX MNXR103069.
- ATP + Oxaloacetate -> ADP + CO2 + Phosphoenolpyruvate in the cytosol. phosphoenolpyruvate carboxykinase (EC 4.1.1.49), encoded by DKZ28_09335. Rhea 18617, 18618; KEGG R00341; MetaNetX MNXR103099.

Subsystem: Anaplerotic Reactions